Transport in Xenopus tropicalis
Subsystem of No description (dengxiao01/model_contorl), a genome-scale metabolic model of Xenopus tropicalis. It holds 13 reactions and 8 genes.
The model file names no subsystems; reactions are grouped by the subsystem or pathway that their identifiers have in BiGG, VMH, KEGG or MetaCyc, so a group may be only a fragment of its pathway.

1. mnxr167173c1c2
   a 1,2-diacyl-sn-glycero-3-phosphate [generic compartment 1] ⇌ a 1,2-diacyl-sn-glycero-3-phosphate [generic compartment 2]
   Genes: pitpnc1;TGas018n09.1 or triap1
   Rhea 36435, 36436; MetaNetX MNXR167173

2. mnxr167503c1c2
   a 1,2-diacyl-sn-glycero-3-phospho-(1D-myo-inositol) [generic compartment 1] ⇌ a 1,2-diacyl-sn-glycero-3-phospho-(1D-myo-inositol) [generic compartment 2]
   Genes: pitpnc1;TGas018n09.1
   Rhea 38691, 38692; MetaNetX MNXR167503

3. mnxr168418c1c2
   1-(4Z,7Z,10Z,13Z,16Z,19Z-docosahexaenoyl)-sn-glycero-3-phosphocholine [generic compartment 1] ⇌ 1-(4Z,7Z,10Z,13Z,16Z,19Z-docosahexaenoyl)-sn-glycero-3-phosphocholine [generic compartment 2]
   Genes: mfsd2a;mfsd2;nls1
   Rhea 43860, 43861; MetaNetX MNXR168418

4. mnxr168420c1c2
   a 1-acyl-sn-glycero-3-phosphoethanolamine [generic compartment 1] ⇌ a 1-acyl-sn-glycero-3-phosphoethanolamine [generic compartment 2]
   Genes: mfsd2a;mfsd2;nls1
   Rhea 43868, 43869; MetaNetX MNXR168420

5. mnxr168723c1c2
   N-(hexadecanoyl)-sphing-4-enine-1-phosphate [generic compartment 1] ⇌ N-(hexadecanoyl)-sphing-4-enine-1-phosphate [generic compartment 2]
   Genes: cptp;gltpd1
   Rhea 45680, 45681; MetaNetX MNXR168723

6. mnxr168725c1c2
   N-(9Z-octadecenoyl)-sphing-4-enine-1-phosphate [generic compartment 1] ⇌ N-(9Z-octadecenoyl)-sphing-4-enine-1-phosphate [generic compartment 2]
   Genes: cptp;gltpd1
   Rhea 45688, 45689; MetaNetX MNXR168725

7. mnxr168732c1c2
   N-hexadecanoylsphing-4-enine [generic compartment 1] ⇌ N-hexadecanoylsphing-4-enine [generic compartment 2]
   Genes: cert1;cert;col4a3bp
   Rhea 45720, 45721; MetaNetX MNXR168732

8. mnxr171785c1c2
   2 hydrogencarbonate [generic compartment 1] + Zn(2+) [generic compartment 1] ⇌ 2 hydrogencarbonate [generic compartment 2] + Zn(2+) [generic compartment 2]
   Genes: slc39a14
   Rhea 62252, 62253; MetaNetX MNXR171785

9. mnxr171786c1c2
   2 hydrogencarbonate [generic compartment 1] + Cd(2+) [generic compartment 1] ⇌ 2 hydrogencarbonate [generic compartment 2] + Cd(2+) [generic compartment 2]
   Genes: slc39a14
   Rhea 62256, 62257; MetaNetX MNXR171786

10. mnxr171787c1c2
   Mn(2+) [generic compartment 1] + 2 hydrogencarbonate [generic compartment 1] ⇌ Mn(2+) [generic compartment 2] + 2 hydrogencarbonate [generic compartment 2]
   Genes: slc39a14
   Rhea 62260, 62261; MetaNetX MNXR171787

11. mnxr171806c1c2
   2 hydrogencarbonate [generic compartment 1] + Fe(2+) [generic compartment 1] ⇌ 2 hydrogencarbonate [generic compartment 2] + Fe(2+) [generic compartment 2]
   Genes: slc39a14
   Rhea 62368, 62369; MetaNetX MNXR171806

12. mnxr194599c1c2
   2',3'-cGAMP [generic compartment 1] ⇌ 2',3'-cGAMP [generic compartment 2]
   Genes: lrrc8e;TNeu081m12.1
   Rhea 66320, 66321; MetaNetX MNXR194599

13. mnxr194616c1c2
   monodehydro-L-ascorbate radical [generic compartment 1] + L-ascorbate [generic compartment 2] ⇌ monodehydro-L-ascorbate radical [generic compartment 2] + L-ascorbate [generic compartment 1]
   Genes: cybrd1
   Rhea 66524, 66525; MetaNetX MNXR194616

Genes: pitpnc1;TGas018n09.1, triap1, mfsd2a;mfsd2;nls1, cptp;gltpd1, cert1;cert;col4a3bp, slc39a14, lrrc8e;TNeu081m12.1, cybrd1